filtered-Reactions.tbl (DriesClose/Validation-PaRMMoSaHN): guanine and guanosine salvage
Organism: an organism or community that the file does not name
18 reactions and 6 genes.

1. Adenosine:phosphate alpha-D-ribosyltransferase (rxn01138_c0), EC 2.4.2.1
   Phosphate + Adenosine <-> Adenine + Ribose 1-phosphate  (cytosol)
   Genes: EGBHEG_10585 or EGBHEG_10700 or EGBHEG_16100
   KEGG R01561; MetaNetX MNXR103343

2. AMP:diphosphate phospho-D-ribosyltransferase (rxn00139_c0), EC 2.4.2.8
   PRPP + Adenine -> PPi + H+ + AMP  (cytosol)
   Genes: EGBHEG_21595 or EGBHEG_22605
   KEGG R00190; MetaNetX MNXR95482

3. Deoxyadenosine:orthophosphate ribosyltransferase (rxn01859_c0), EC 2.4.2.1
   Phosphate + Deoxyadenosine <-> Adenine + deoxyribose-1-phosphate  (cytosol)
   Genes: EGBHEG_10585 or EGBHEG_10700 or EGBHEG_16100
   KEGG R02557; MetaNetX MNXR103344

4. Deoxyguanosine:orthophosphate ribosyltransferase (rxn01446_c0), EC 2.4.2.1
   Phosphate + Deoxyguanosine <-> Guanine + deoxyribose-1-phosphate  (cytosol)
   Genes: EGBHEG_10585 or EGBHEG_10700 or EGBHEG_16100
   KEGG R01969; MetaNetX MNXR103346

5. GMP:diphosphate 5-phospho-alpha-D-ribosyltransferase (rxn00915_c0), EC 2.4.2.22
   PRPP + Guanine -> PPi + H+ + GMP  (cytosol)
   Genes: EGBHEG_03315 or EGBHEG_21595 or EGBHEG_22605
   KEGG R01229; MetaNetX MNXR100409

6. guanosine:phosphate alpha-D-ribosyltransferase (rxn01548_c0), EC 2.4.2.1
   Phosphate + Guanosine <-> Ribose 1-phosphate + Guanine  (cytosol)
   Genes: EGBHEG_10585 or EGBHEG_10700 or EGBHEG_16100
   KEGG R02147; MetaNetX MNXR103345

7. inosine:phosphate alpha-D-ribosyltransferase (rxn01358_c0), EC 2.4.2.1
   Phosphate + Inosine <-> Ribose 1-phosphate + HYXN  (cytosol)
   Genes: EGBHEG_10585 or EGBHEG_10700 or EGBHEG_16100
   KEGG R01863; MetaNetX MNXR103347

8. IMP:diphosphate phospho-D-ribosyltransferase (rxn00836_c0), EC 2.4.2.8
   PRPP + HYXN -> PPi + H+ + IMP  (cytosol)
   Genes: EGBHEG_22605
   KEGG R01132; MetaNetX MNXR100752

9. Deoxyinosine:orthophosphate ribosyltransferase (rxn01985_c0), EC 2.4.2.1
   Phosphate + Deoxyinosine <-> HYXN + deoxyribose-1-phosphate  (cytosol)
   Genes: EGBHEG_10585 or EGBHEG_10700 or EGBHEG_16100
   KEGG R02748; MetaNetX MNXR103348

10. deoxyuridine:orthophosphate 2-deoxy-D-ribosyltransferase (rxn01799_c0), EC 2.4.2.1
   Phosphate + Deoxyuridine <-> Uracil + deoxyribose-1-phosphate  (cytosol)
   Genes: EGBHEG_10585 or EGBHEG_10700 or EGBHEG_16100
   KEGG R02484; MetaNetX MNXR97818

11. purine-nucleoside:phosphate ribosyltransferase (rxn01684_c0), EC 2.4.2.1
   Phosphate + Nebularine <-> Ribose 1-phosphate + Purine  (cytosol)
   Genes: EGBHEG_10585 or EGBHEG_10700 or EGBHEG_16100
   KEGG R08368; MetaNetX MNXR103350

12. N-Ribosylnicotinamide:orthophosphate ribosyltransferase (rxn01646_c0), EC 2.4.2.1
   Phosphate + N-Ribosylnicotinamide -> H+ + Ribose 1-phosphate + Nicotinamide  (cytosol)
   Genes: EGBHEG_10585 or EGBHEG_10700 or EGBHEG_16100
   KEGG R02294; MetaNetX MNXR103048

13. Nicotinate D-ribonucleoside:orthophosphate ribosyltransferase (rxn01647_c0), EC 2.4.2.1
   Phosphate + Nicotinate D-ribonucleoside -> H+ + Ribose 1-phosphate + Niacin  (cytosol)
   Genes: EGBHEG_10585 or EGBHEG_10700 or EGBHEG_16100
   KEGG R02295; MetaNetX MNXR102011

14. Xanthosine:orthophosphate ribosyltransferase (rxn01649_c0), EC 2.4.2.1
   Phosphate + Xanthosine -> Ribose 1-phosphate + XAN  (cytosol)
   Genes: EGBHEG_10585 or EGBHEG_10700 or EGBHEG_16100
   KEGG R02297; MetaNetX MNXR103349

15. XMP:pyrophosphate phosphoribosyltransferase (rxn01544_c0), EC 2.4.2.22
   PRPP + XAN -> PPi + H+ + XMP  (cytosol)
   Genes: EGBHEG_03315 or EGBHEG_22605
   KEGG R02142; MetaNetX MNXR105243

16. 6-thioinosine 5'-monophosphate:diphosphate phospho-D-ribosyltransferase (rxn11765_c0), EC 2.4.2.8
   PRPP + Mercaptopurine <-> PPi + 6-Thioinosine 5'-monophosphate  (cytosol)
   Genes: EGBHEG_22605
   KEGG R08237; MetaNetX MNXR95099

17. 6-methylthiopurine 5'-monophosphate ribonucleotide:diphosphate phospho-D-ribosyltransferase (rxn11766_c0), EC 2.4.2.8
   PRPP + 6-Methylmercaptopurine -> PPi + 6-Methylthioinosine-5'-monophosphate  (cytosol)
   Genes: EGBHEG_22605
   KEGG R08238; MetaNetX MNXR111796

18. 6-thioguanosine monophosphate:diphosphate phospho-D-ribosyltransferase (rxn11773_c0), EC 2.4.2.8
   PRPP + Thioguanine <-> PPi + 6-Thioguanosine monophosphate  (cytosol)
   Genes: EGBHEG_22605
   KEGG R08245; MetaNetX MNXR104799